Exchange in an organism or community that the file does not name (part 5 of 5)
Subsystem of DvH_v4.1 (marichards/Dvh_Model), a genome-scale metabolic model of an organism or community that the file does not name. It holds 962 reactions and 680 genes.

712. nitrate transport in via proton symport
   H+ [extracellular space] + Nitrate [extracellular space] <-> H+ [cytosol] + Nitrate [cytosol]
   Genes: 206879

713. iron (II) transport via ABC system
   Fe2+ [extracellular space] + H2O [cytosol] + ATP [cytosol] -> Phosphate [cytosol] + Fe2+ [cytosol] + H+ [cytosol] + ADP [cytosol]
   Genes: 208068

714. Proton sodium antiport
   H+ [cytosol] + Na+ [extracellular space] <-> H+ [extracellular space] + Na+ [cytosol]
   Genes: (208144) or (208144 and 208626) or (208144 and 209317)

715. Dipeptide transport via ABC system (gly-met), EC 3.6.3.23, 3.A.1.5.-
   Gly-Met [extracellular space] + H2O [cytosol] + ATP [cytosol] -> Phosphate [cytosol] + Gly-Met [cytosol] + H+ [cytosol] + ADP [cytosol]
   Genes: (207874) or (207955 and 207956) or (209098 and 209099) or (208073) or (207558)

716. L-threonine-O-3-phosphate carboxy-lyase, EC 4.1.1.81
   H+ + L-Threonine phosphate -> (R)-1-Aminopropan-2-yl phosphate + CO2  (cytosol)
   Genes: 206493

717. (3R)-3-Hydroxypalmitoyl-[acyl-carrier-protein] hydro-lyase, EC 2.3.1.85, 2.3.1.86, 4.2.1.59
   HMA <-> H2O + (2E)-Tetradecenoyl-[acp]  (cytosol)
   Genes: 207856

718. Tetradecanoyl-[acyl-carrier protein]:malonyl-CoA, EC 1.3.1.9, 2.3.1.86
   NADPH + H+ + (2E)-Tetradecenoyl-[acp] -> Myristoyl-ACP + NADP  (cytosol)
   Genes: 206221

719. fatty-acid--CoA ligase (octadecenoate)
   octadecenoate + H+ + ATP + CoA -> Octadecenoyl-CoA + PPi + AMP  (cytosol)
   Genes: (208637) or (206897) or (208580)

720. myo-Inositol 1-phosphate phosphahydrolase, EC 3.1.3.25
   Inositol 1-phosphate + H2O -> Phosphate + H+ + L-Inositol  (cytosol)
   Genes: 207139

721. FACOAL140(ISO), EC 6.2.1.3
   fa1 + H+ + ATP + CoA -> fa1coa + PPi + AMP  (cytosol)
   Genes: (208637) or (206897) or (208580)

722. Propanoate:CoA ligase (AMP-forming), EC 6.2.1.1, 6.2.1.17
   PPi + Propionyladenylate -> H+ + ATP + Propionate  (cytosol)
   Genes: (207735) or (208482) or (408300)

723. (R)-S-Lactoylglutathione methylglyoxal-lyase (isomerizing), EC 4.4.1.5
   (R)-S-Lactoylglutathione <-> GSH + 2-Oxopropanal  (cytosol)
   Genes: 209212

724. Dipeptide transport via ABC system (ala-his), EC 3.6.3.23, 3.A.1.5.-
   Ala-His [extracellular space] + H2O [cytosol] + ATP [cytosol] -> Phosphate [cytosol] + H+ [cytosol] + Ala-His [cytosol] + ADP [cytosol]
   Genes: (207874) or (207955 and 207956) or (209098 and 209099) or (208073) or (207558)

725. chlorideion transport out via diffusion
   Cl- [extracellular space] <-> Cl- [cytosol]
   Genes: 209387

726. Biotin ABC transporter
   BIOT [extracellular space] + H2O [cytosol] + ATP [cytosol] -> Phosphate [cytosol] + H+ [cytosol] + BIOT [cytosol] + ADP [cytosol]
   Genes: 208398

727. sn-Glycero-3-phosphoethanolamine glycerophosphohydrolase, EC 3.1.4.2, 3.1.4.46
   Glycerophosphoethanolamine + H2O -> Aminoethanol + Glycerol-3-phosphate  (cytosol)
   Genes: 209109

728. Dipeptide transport via ABC system (gly-glu)
   gly-glu-L [extracellular space] + H2O [cytosol] + ATP [cytosol] -> Phosphate [cytosol] + H+ [cytosol] + gly-glu-L [cytosol] + ADP [cytosol]
   Genes: (207874) or (207955 and 207956) or (209098 and 209099) or (208073) or (207558)

729. Spermidine-ABC transport, EC 3.6.3.31
   H2O [cytosol] + ATP [cytosol] + Spermidine [extracellular space] -> Phosphate [cytosol] + H+ [cytosol] + ADP [cytosol] + Spermidine [cytosol]
   Genes: 209024 and 209025 and 209026 and 209027

730. L-Aspartate-ABC transport, EC 3.6.3.21
   L-Aspartate [extracellular space] + H2O [cytosol] + ATP [cytosol] -> Phosphate [cytosol] + L-Aspartate [cytosol] + H+ [cytosol] + ADP [cytosol]
   Genes: 207828

731. ATP:pyridoxal 5'-phosphotransferase, EC 2.7.1.35
   PM + ATP <-> Pyridoxamine phosphate + ADP  (cytosol)
   Genes: 206196

732. NAD-dependent threonine 4-phosphate dehydrogenase, EC 1.1.1.262
   4-(Phosphonooxy)-threonine + NAD <-> H+ + NADH + 2-Amino-3-oxo-4-phosphonooxybutyrate  (cytosol)
   Genes: 207725

733. rxn05116
   H+ + 2-Amino-3-oxo-4-phosphonooxybutyrate -> CO2 + 3-Amino-2-oxopropyl phosphate  (cytosol)

734. Manganese-ABC transport, EC 3.6.3.35, 3.A.1.15.-, 7.2.2.c
   H2O [cytosol] + ATP [cytosol] + Mn2+ [extracellular space] -> Phosphate [cytosol] + H+ [cytosol] + ADP [cytosol] + Mn2+ [cytosol]
   Genes: 209032

735. GTP 7,8-8,9-dihydrolase (pyrophosphate-forming), EC 3.5.4.25
   3 H2O + GTP -> H+ + PPi + Formate + 2,5-Diamino-6-(5'-phosphoribosylamino)-4-pyrimidineone  (cytosol)
   Genes: 206638

736. 2,5-Diamino-6-hydroxy-4-(5-phosphoribosylamino)-pyrimidine, EC 3.5.4.26
   H+ + H2O + 2,5-Diamino-6-(5'-phosphoribosylamino)-4-pyrimidineone -> NH3 + 5-Amino-6--5-phosphoribosylaminouracil  (cytosol)
   Genes: 206640

737. 5-amino-6-(5-phosphoribitylamino)uracil:NADP+ 1'-oxidoreductase, EC 1.1.1.193
   5-Amino-6--5-phosphoribitylaminouracil + NADP <-> NADPH + H+ + 5-Amino-6--5-phosphoribosylaminouracil  (cytosol)
   Genes: 206640

738. Superoxide:superoxide oxidoreductase, EC 1.15.1.1
   2 O2- -> O2 + H2O2  (cytosol)
   Genes: 207901

739. XTP pyrophosphohydrolase, EC 3.6.1.-, 3.6.1.19, 3.6.1.66
   XTP + H2O -> XMP + PPi  (cytosol)
   Genes: 206625

740. molybdate transport via ABC system, EC 3.6.3.29, 3.A.1.8.-
   H2O [cytosol] + Molybdate [extracellular space] + ATP [cytosol] -> Phosphate [cytosol] + H+ [cytosol] + Molybdate [cytosol] + ADP [cytosol]
   Genes: 209110 and 209113 and 209114

741. Lead (Pb+2) ABC transporter
   H2O [cytosol] + ATP [cytosol] + Pb [cytosol] -> Phosphate [cytosol] + H+ [cytosol] + ADP [cytosol] + Pb [extracellular space]
   Genes: (207811) or (208306)

742. ATP:D-glucose 6-phosphotransferase, EC 2.7.1.1, 2.7.1.2
   beta-D-Glucose + ATP <-> ADP + beta-D-Glucose 6-phosphate  (cytosol)
   Genes: 206469

743. alpha-D-Glucose 6-phosphate ketol-isomerase, EC 5.1.3.15, 5.3.1.9
   D-glucose-6-phosphate <-> beta-D-Glucose 6-phosphate  (cytosol)
   Genes: 208744

744. hydrogen-peroxide:hydrogen-peroxide oxidoreductase, EC 1.11.1.21, 1.11.1.6
   2 H2O2 -> O2 + 2 H2O  (cytosol)
   Genes: 209629

745. Propinol adenylate:CoA ligase (AMP-forming), EC 6.2.1.1, 6.2.1.17
   Propionyladenylate + CoA -> Propionyl-CoA + AMP  (cytosol)
   Genes: (207735) or (208482) or (408300)

746. (3R)-3-Hydroxybutanoyl-[acyl-carrier-protein] hydro-lyase, EC 2.3.1.85, 2.3.1.86, 4.2.1.58
   (R)-3-Hydroxyoctanoyl-[acyl-carrier protein] <-> H2O + (2E)-Octenoyl-[acp]  (cytosol)
   Genes: 207856

747. Octanoyl-[acyl-carrier protein]:malonyl-CoA, EC 1.3.1.9, 2.3.1.86
   NADPH + H+ + (2E)-Octenoyl-[acp] -> Octanoyl-ACP + NADP  (cytosol)
   Genes: 206221

748. 4-Carboxymethylbut-3-en-4-olide enol-lactonohydrolase, EC 3.1.1.24
   3-oxoadipate-enol-lactone + H2O -> H+ + 3-Oxoadipate  (cytosol)
   Genes: 209588

749. Dipeptide transport via ABC system (ala-asp), EC 3.6.3.23, 3.A.1.5.-
   ala-L-asp-L [extracellular space] + H2O [cytosol] + ATP [cytosol] -> Phosphate [cytosol] + H+ [cytosol] + ala-L-asp-L [cytosol] + ADP [cytosol]
   Genes: (207874) or (207955 and 207956) or (209098 and 209099) or (208073) or (207558)

750. 5-Formyltetrahydrofolate cyclo-ligase (ADP-forming), EC 6.3.3.2
   5-Formyltetrahydrofolate + ATP -> Phosphate + ADP + 5-10-Methenyltetrahydrofolate  (cytosol)
   Genes: 209300

751. Zinc-ABC transport, EC 3.A.1.15.-, 7.2.2.s
   Zn2+ [extracellular space] + H2O [cytosol] + ATP [cytosol] -> Phosphate [cytosol] + H+ [cytosol] + Zn2+ [cytosol] + ADP [cytosol]
   Genes: (209033 and 206784 and 206785) or (206783 and 206784 and 206785)

752. sn-Glycerol ABC transport, EC 3.6.3.20, 7.6.2.j
   H2O [cytosol] + ATP [cytosol] + Glycerol-3-phosphate [extracellular space] -> Phosphate [cytosol] + H+ [cytosol] + ADP [cytosol] + Glycerol-3-phosphate [cytosol]
   Genes: 208682

753. ATP:sulfate adenylyltransferase, EC 2.7.7.4
   H+ + Sulfate + ATP <-> APS + PPi  (cytosol)
   Genes: (207016) or (206736)

754. ATP:adenylylsulfate 3'-phosphotransferase, EC 2.7.1.25
   APS + ATP <-> ADP + 3-phosphoadenylylsulfate  (cytosol)
   Genes: 209640

755. 5-Carboxymethyl-2-hydroxymuconate, EC 5.3.3.10
   5-Carboxymethyl-2-hydroxymuconate <-> 5-Carboxy-2-oxohept-3-enedioate  (cytosol)
   Genes: 206303

756. FACOAL160(ISO), EC 6.2.1.3
   fa6 + H+ + ATP + CoA -> fa6coa + PPi + AMP  (cytosol)
   Genes: (208637) or (206897) or (208580)

757. potassium transport out via proton antiport, EC 2.A.37.-.-
   H+ [extracellular space] + K+ [cytosol] <-> H+ [cytosol] + K+ [extracellular space]
   Genes: 209348

758. phosphate ABC transporter permease protein
   H+ [cytosol] + PPi [cytosol] -> H+ [extracellular space] + PPi [extracellular space]
   Genes: 207793

759. sedoheptulose 7-phosphate isomerase, EC 5.3.1.28
   Sedoheptulose7-phosphate <-> D-Glycero-D-manno-heptose7-phosphate  (cytosol)
   Genes: 207355

760. D-glycero-D-manno-heptose 7-phosphate kinase, EC 2.7.1.167
   ATP + D-Glycero-D-manno-heptose7-phosphate <-> D-Glycero-D-manno-heptose1-7-bisphosphate + ADP  (cytosol)
   Genes: (208888) or (209076)

761. D-glycero-D-manno-heptose 1,7-bisphosphate phosphatase, EC 3.1.3.82
   D-Glycero-D-manno-heptose1-7-bisphosphate + H2O -> Phosphate + D-Glycero-D-manno-heptose1-phosphate + H+  (cytosol)
   Genes: 206488

762. D-glycero-D-manno-hepose 1-phosphate adenyltransferase, EC 2.7.7.70
   D-Glycero-D-manno-heptose1-phosphate + ATP <-> ADP-D-glycero-D-manno-heptose + PPi  (cytosol)
   Genes: (208888) or (209076)

763. ADP-D-glycero-D-manno-heptose 6-epimerase, EC 5.1.3.20
   ADP-D-glycero-D-manno-heptose <-> ADP-L-glycero-D-manno-heptose  (cytosol)
   Genes: 209417

764. heptosyltransferase III (LPS core synthesis)
   phospho-heptosyl-heptosyl-kdo2-lipidA + ADP-L-glycero-D-manno-heptose <-> heptosyl-phospho-heptosyl-heptosyl-kdo2-lipidA + ADP  (cytosol)
   Genes: 206430

765. heptosyltransferase II (LPS core synthesis), EC 2.-.-.-
   ADP-L-glycero-D-manno-heptose + heptosyl-kdo2-lipidA <-> heptosyl-heptosyl-kdo2-lipidA + ADP  (cytosol)
   Genes: (207426) or (206695) or (206489)

766. Guanosine 5'-triphosphate pyrophosphohydrolase, EC 3.6.1.19, 3.6.1.8
   H2O + GTP -> GMP + PPi  (cytosol)
   Genes: 206625

767. FACOAL150(anteiso), EC 6.2.1.3
   H+ + fa4 + ATP + CoA -> PPi + AMP + fa4coa  (cytosol)
   Genes: (208637) or (206897) or (208580)

768. ATP:butyrate 1-phosphotransferase, EC 2.7.2.7
   Butyrate + H+ + ATP <-> Butanoylphosphate + ADP  (cytosol)
   Genes: 209574

769. ATP:selenide, water phosphotransferase, EC 2.7.9.3
   H2O + Selenide + ATP <-> Phosphate + 2 H+ + Selenophosphate + AMP  (cytosol)
   Genes: (206774) or (207445)

770. Dipeptide transport via ABC system (cgly), EC 3.6.3.23, 3.A.1.5.-
   H2O [cytosol] + ATP [cytosol] + Cys-Gly [extracellular space] -> Phosphate [cytosol] + H+ [cytosol] + ADP [cytosol] + Cys-Gly [cytosol]
   Genes: (207874) or (207955 and 207956) or (209098 and 209099) or (208073) or (207558)

771. L-Proline-ABC transport, EC 3.6.3.22
   L-Proline [extracellular space] + H2O [cytosol] + ATP [cytosol] -> Phosphate [cytosol] + H+ [cytosol] + L-Proline [cytosol] + ADP [cytosol]
   Genes: 207784 and 207786

772. ATP:2-amino-4-hydroxy-6-hydroxymethyl-7,8-dihydropteridine, EC 2.7.6.3
   ATP + 6-hydroxymethyl dihydropterin <-> 2-Amino-4-hydroxy-6-hydroxymethyl-7-8-dihydropteridinediphosphate + AMP  (cytosol)
   Genes: 207115

773. ATP:NAD+ 2'-phosphotransferase, EC 2.7.1.23
   ATP + NAD <-> ADP + NADP  (cytosol)
   Genes: 207354

774. fatty-acid--CoA ligase (hexadecenoate), peroxisomal
   hexadecenoate + H+ + ATP + CoA -> PPi + Hexadecenoyl-CoA + AMP  (cytosol)
   Genes: (208637) or (206897) or (208580)

775. Isochorismate pyruvate-hydrolase, EC 3.3.2.1
   H2O + Isochorismate -> 2,3-Dihydroxy-2,3-dihydrobenzoate + Pyruvate  (cytosol)
   Genes: 208740

776. FACOAL150(ISO), EC 6.2.1.3
   fa3 + H+ + ATP + CoA -> fa3coa + PPi + AMP  (cytosol)
   Genes: (208637) or (206897) or (208580)

777. Crotono-betaine ABC transport
   crotonobetaine [extracellular space] + H2O [cytosol] + ATP [cytosol] -> Phosphate [cytosol] + crotonobetaine [cytosol] + H+ [cytosol] + ADP [cytosol]
   Genes: 207785

778. Putrescine-ABC transport, EC 3.6.3.31
   Putrescine [extracellular space] + H2O [cytosol] + ATP [cytosol] -> Phosphate [cytosol] + H+ [cytosol] + Putrescine [cytosol] + ADP [cytosol]
   Genes: 209024 and 209025 and 209026 and 209027

779. Dihydrolipoamide:NAD+ oxidoreductase, EC 1.8.1.4
   Dihydrolipoamide + NAD <-> Lipoamide + H+ + NADH  (cytosol)
   Genes: 206867

780. Protein biosynthesis
   -> Protein biosynthesis  (cytosol)
   Genes: (206509 and 206524 and 206635 and 206648 and 206650 and 206687 and 206739 and 206740 and 206744 and 206745 and 206746 and 206747 and 206748 and 206749 and 206750 and 206751 and 206752 and 206753 and 206754 and 206755 and 206756 and 206757 and 206758 and 206759 and 206760 and 206761 and 206762 and 206763 and 206764 and 206767 and 206768 and 206769 and 206770 and 206772 and 209074 and 206904 and 207030 and 207257 and 207351 and 207364 and 207365 and 207366 and 207397 and 207528 and 207864 and 209170 and 208015 and 208016 and 208030 and 208031 and 208032 and 208033 and 208035 and 208049 and 208422 and 208431 and 208435 and 208436 and 208437 and 208512 and 208894 and 208895 and 209441 and 208934 and 206158 and 206234 and 206235 and 206262 and 206266 and 206302 and 206358 and 206359 and 206385 and 206388 and 206389 and 206390) or (206509 and 206524 and 206635 and 206648 and 206650 and 206687 and 206739 and 206740 and 206744 and 206745 and 206746 and 206747 and 206748 and 206749 and 206750 and 206751 and 206752 and 206753 and 206754 and 206755 and 206756 and 206757 and 206758 and 206759 and 206760 and 206761 and 206762 and 206763 and 206764 and 206767 and 206768 and 206769 and 206770 and 206772 and 209074 and 206904 and 207030 and 207257 and 207351 and 207364 and 207365 and 207366 and 207397 and 207528 and 207864 and 209170 and 208015 and 208016 and 208030 and 208031 and 208032 and 208033 and 208035 and 208049 and 208422 and 208431 and 208435 and 208436 and 208437 and 208892 and 208894 and 208895 and 209441 and 208934 and 206158 and 206234 and 206235 and 206262 and 206266 and 206302 and 206358 and 206359 and 206385 and 206388 and 206389 and 206390)

781. Undecaprenyl-diphospho-N-acetylmuramoyl-(N-acetylglucosamine)-, EC 6.3.5.-
   NH3 + ATP + Undecaprenyl-diphospho-N-acetylmuramoyl-(N-acetylglucosamine)-L-alanyl-gamma-D-glutamyl-L-lysyl-D-alanyl-D-alanine -> Phosphate + H+ + ADP + Undecaprenyl-diphospho-N-acetylmuramoyl-(N-acetylglucosamine)-L-alanyl-D-isoglutaminyl-L-lysyl-D-alanyl-D-alanine  (cytosol)
   Genes: 208921

782. Cobalamin uptake in via ABC transport, EC 3.6.3.33
   H2O [cytosol] + Vitamin B12r [extracellular space] + ATP [cytosol] -> Phosphate [cytosol] + H+ [cytosol] + ADP [cytosol] + Vitamin B12r [cytosol]
   Genes: 206066 and 206067 and 206069

783. (S)-Dihydroorotate:oxygen oxidoreductase, EC 1.3.3.1, 1.3.98.1
   S-Dihydroorotate + O2 -> Orotate + H2O2  (cytosol)
   Genes: 208841 and 208842

784. Dipeptide transport via ABC system (ala-thr), EC 3.A.1.5.-
   H2O [cytosol] + ATP [cytosol] + ala-L-Thr-L [extracellular space] -> Phosphate [cytosol] + H+ [cytosol] + ADP [cytosol] + ala-L-Thr-L [cytosol]
   Genes: (207874) or (207955 and 207956) or (209098 and 209099) or (208073) or (207558)

785. Tetradecanoate transport via proton symport
   Myristic acid [extracellular space] + H+ [extracellular space] <-> Myristic acid [cytosol] + H+ [cytosol]
   Genes: (208606) or (206996)

786. fatty-acid--CoA ligase (tetradecanoate), EC 6.2.1.3
   Myristic acid + H+ + ATP + CoA -> PPi + AMP + Myristoyl-CoA  (cytosol)
   Genes: (208637) or (206897) or (208580)

787. ATP:shikimate 3-phosphotransferase, EC 2.7.1.71
   ATP + Shikimate <-> ADP + 3-phosphoshikimate  (cytosol)
   Genes: (206320) or (208018)

788. O-Phospho-L-homoserine phospho-lyase (adding water), EC 4.2.3.1, 4.2.99.2
   H2O + O-Phospho-L-homoserine -> Phosphate + H+ + L-Threonine  (cytosol)
   Genes: 208732

789. ATP:nucleoside-diphosphate phosphatransferase, EC 2.7.4.6
   UDP + ATP <-> ADP + UTP  (cytosol)
   Genes: 207820

790. Uridine triphosphate pyrophosphohydrolase, EC 3.6.1.19, 3.6.1.8
   H2O + UTP -> UMP + PPi  (cytosol)
   Genes: 206625

791. UTP:alpha-D-glucose-1-phosphate uridylyltransferase, EC 2.7.7.9
   Glucose-1-phosphate + UTP <-> PPi + UDP-glucose  (cytosol)
   Genes: (207809) or (206724)

792. UDPglucose 4-epimerase, EC 5.1.3.2
   UDP-glucose <-> UDP-galactose  (cytosol)
   Genes: (209253) or (206802) or (208509) or (208883)

793. UDPglucose:NAD+ oxidoreductase, EC 1.1.1.22
   H2O + UDP-glucose + 2 NAD <-> 3 H+ + 2 NADH + UDPglucuronate  (cytosol)
   Genes: (207376) or (208697)

794. Carbonic acid hydro-lyase, EC 4.2.1.1
   H2CO3 + H+ <-> H2O + CO2  (cytosol)
   Genes: 207242

795. ATP:AMP phosphotransferase, EC 2.7.4.3
   ATP + AMP <-> 2 ADP  (cytosol)
   Genes: 207402

796. Dipeptide transport via ABC system (ala-glu), EC 3.A.1.5.-
   ala-L-glu-L [extracellular space] + H2O [cytosol] + ATP [cytosol] -> ala-L-glu-L [cytosol] + Phosphate [cytosol] + H+ [cytosol] + ADP [cytosol]
   Genes: (207874) or (207955 and 207956) or (209098 and 209099) or (208073) or (207558)

797. Dipeptide transport via ABC system (gly-gln), EC 3.6.3.23, 3.A.1.5.-
   Gly-Gln [extracellular space] + H2O [cytosol] + ATP [cytosol] -> Phosphate [cytosol] + Gly-Gln [cytosol] + H+ [cytosol] + ADP [cytosol]
   Genes: (207874) or (207955 and 207956) or (209098 and 209099) or (208073) or (207558)

798. Dipeptide transport via ABC system (gly-pro-L), EC 3.A.1.5.-
   gly-pro-L [extracellular space] + H2O [cytosol] + ATP [cytosol] -> Phosphate [cytosol] + gly-pro-L [cytosol] + H+ [cytosol] + ADP [cytosol]
   Genes: (207874) or (207955 and 207956) or (209098 and 209099) or (208073) or (207558)

799. aminopeptidase
   gly-pro-L + H2O -> H+ + L-Proline + Glycine  (cytosol)
   Genes: (209351) or (206766) or (209230)

800. trans-4-Hydroxy-L-proline:NAD+ oxidoreductase, EC 1.5.-.-
   trans-4-Hydroxy-L-proline + FAD <-> FADH2 + 3-Hydroxy-L-1-pyrroline-5-carboxylate  (cytosol)
   Genes: 208845

801. Hydroxybenzoate octaprenyltransferase, EC 2.5.1.-, 2.5.1.39
   Farnesylfarnesylgeraniol + 4-Hydroxybenzoate -> PPi + 3-Octaprenyl-4-hydroxybenzoate  (cytosol)
   Genes: 206405

802. Octaprenyl-hydroxybenzoate decarboxylase, EC 4.1.1.-
   H+ + 3-Octaprenyl-4-hydroxybenzoate -> CO2 + 2-Octaprenylphenol  (cytosol)
   Genes: (207807) or (208834)

803. 2-Phosphoglycolate phosphohydrolase, EC 3.1.3.18
   2-Phosphoglycolate + H2O -> Phosphate + Glycolate + H+  (cytosol)
   Genes: 209060

804. (S)-2-Hydroxy-acid:oxygen 2-oxidoreductase, EC 1.1.3.15
   Glycolate + O2 -> Glyoxalate + H2O2  (cytosol)
   Genes: 208541 and 208542 and 206254

805. L-Glutamate-ABC transport, EC 3.6.3.21
   H2O [cytosol] + ATP [cytosol] + L-Glutamate [extracellular space] -> Phosphate [cytosol] + H+ [cytosol] + ADP [cytosol] + L-Glutamate [cytosol]
   Genes: 207828

806. sn-Glycero-3-phosphocholine glycerophosphohydrolase, EC 3.1.4.2, 3.1.4.46
   H2O + Glycerophosphocholine -> Choline + Glycerol-3-phosphate  (cytosol)
   Genes: 209109

807. ATP:nucleoside-diphosphate phosphatransferase, EC 2.7.4.6
   ATP + GDP <-> ADP + GTP  (cytosol)
   Genes: 207820

808. Amylomaltase (maltotriose), EC 2.4.1.25, 2.4.1.8, 3.2.1.20
   Amylotriose + Maltose <-> Maltotetraose + D-Glucose  (cytosol)
   Genes: 208667

809. Amylomaltase (maltotetraose), EC 2.4.1.25, 2.4.1.8, 3.2.1.20
   Maltose + Maltotetraose <-> Maltopentaose + D-Glucose  (cytosol)
   Genes: 208667

810. Amylomaltase (maltopentaose), EC 2.4.1.25, 2.4.1.8, 3.2.1.20
   Maltose + Maltopentaose <-> Maltohexaose + D-Glucose  (cytosol)
   Genes: 208667

811. ATP:D-glucose 6-phosphotransferase, EC 2.7.1.1, 2.7.1.2
   ATP + D-Glucose <-> ADP + D-glucose-6-phosphate  (cytosol)
   Genes: 206469

812. alpha-D-Glucose 1-phosphate 1,6-phosphomutase, EC 5.4.2.2, 5.4.2.5
   Glucose-1-phosphate <-> D-glucose-6-phosphate  (cytosol)
   Genes: 206872

813. Amylomaltase (maltohexaose), EC 2.4.1.25
   Maltose + Maltohexaose <-> Maltoheptaose + D-Glucose  (cytosol)
   Genes: 208667

814. DNA replication
   -> DNA replication  (cytosol)
   Genes: 208926 and 206725 and 206795 and 207059 and 207254 and 208928 and 207706 and 207737 and 208929 and 208719 and 208724 and 208917 and 208931

815. Coenzyme B:coenzyme M:methanophenazine oxidoreductase, EC 1.8.98.1
   CoM-S-S-CoB + Dihydromethanophenazine -> CoM + Methanophenazine + HTP  (cytosol)
   Genes: 207893 and 207894 and 207895

816. (3R)-3-Hydroxybutanoyl-[acyl-carrier-protein] hydro-lyase, EC 2.3.1.85, 2.3.1.86, 4.2.1.58
   D-3-Hydroxydodecanoyl-[acp] <-> (2E)-Dodecenoyl-[acp] + H2O  (cytosol)
   Genes: 207856

817. Dodecanoyl-[acyl-carrier protein]:malonyl-CoA, EC 1.3.1.9, 2.3.1.86
   (2E)-Dodecenoyl-[acp] + NADPH + H+ -> Dodecanoyl-ACP + NADP  (cytosol)
   Genes: 206221

818. Dipeptide transport via ABC system (gly-asn), EC 3.A.1.5.-
   H2O [cytosol] + gly-asn-L [extracellular space] + ATP [cytosol] -> Phosphate [cytosol] + H+ [cytosol] + gly-asn-L [cytosol] + ADP [cytosol]
   Genes: (207874) or (207955 and 207956) or (209098 and 209099) or (208073) or (207558)

819. Pyrophosphate phosphohydrolase, EC 3.6.1.1
   H2O + PPi -> 2 Phosphate + 2 H+  (cytosol)
   Genes: 207088

820. 6-Phospho-D-glucono-1,5-lactone lactonohydrolase, EC 3.1.1.31
   H2O + 6-phospho-D-glucono-1-5-lactone -> 6-Phospho-D-gluconate + H+  (cytosol)
   Genes: 207800

821. LL-2,6-Diaminoheptanedioate 2-epimerase, EC 5.1.1.7
   LL-2,6-Diaminopimelate <-> meso-2,6-Diaminopimelate  (cytosol)
   Genes: (207333) or (208252)

822. meso-2,6-Diaminoheptanedioate carboxy-lyase, EC 4.1.1.20
   H+ + meso-2,6-Diaminopimelate -> L-Lysine + CO2  (cytosol)
   Genes: (209659) or (207105) or (208063)

823. LYSt3r
   L-Lysine [cytosol] + H+ [extracellular space] <-> L-Lysine [extracellular space] + H+ [cytosol]
   Genes: 209537

824. L-Lysine-ABC transport, EC 3.6.3.21
   L-Lysine [extracellular space] + H2O [cytosol] + ATP [cytosol] -> Phosphate [cytosol] + L-Lysine [cytosol] + H+ [cytosol] + ADP [cytosol]

825. S-(2-Hydroxyacyl)glutathione hydrolase, EC 3.1.2.6
   (R)-S-Lactoylglutathione + H2O -> GSH + D-Lactate + H+  (cytosol)
   Genes: 208271

826. PIt6, EC 2.A.20.-.-
   Phosphate [cytosol] + H+ [cytosol] -> Phosphate [extracellular space] + H+ [extracellular space]
   Genes: 207793

827. FACOAL170(anteiso), EC 6.2.1.3
   H+ + ATP + CoA + fa12 -> PPi + fa12coa + AMP  (cytosol)
   Genes: (208637) or (206897) or (208580)

828. cadmium transport out via ABC system, EC 3.6.3.3, 3.6.3.46, 3.A.3.-.-
   H2O [cytosol] + Cd2+ [cytosol] + ATP [cytosol] -> Phosphate [cytosol] + H+ [cytosol] + Cd2+ [extracellular space] + ADP [cytosol]
   Genes: (207811) or (208306)

829. 5-Methylthio-5-deoxy-D-ribose-1-phosphate ketol-isomerase, EC 5.3.1.23
   methylthioribose-1-phosphate <-> methylthioribulose-1-phosphate  (cytosol)
   Genes: 209012

830. GTP 7,8-8,9-dihydrolase, EC 3.5.4.16
   H2O + GTP -> 7,8-Dihydroneopterin 3'-triphosphate + H+ + Formate  (cytosol)
   Genes: 208401

831. rxn01203, EC 4.1.2.-
   2,4-Dihydroxyhept-2-enedioate -> Pyruvate + 4-Oxobutanoate  (cytosol)
   Genes: 209277

832. RNA transcription
   -> RNA transcription  (cytosol)
   Genes: (206510 and 206526 and 206771 and 206884 and 207253 and 207722 and 208413 and 208438 and 208439 and 209448) or (206510 and 206771 and 206884 and 207253 and 207722 and 208413 and 208438 and 208439 and 209448 and 206233) or (206510 and 206526 and 206771 and 206884 and 207253 and 207302 and 207722 and 208438 and 208439 and 209448) or (206510 and 206771 and 206884 and 207253 and 207302 and 207722 and 208438 and 208439 and 209448 and 206233)

833. Biotin:CoA ligase (AMP-forming), EC 6.2.1.11, 6.3.4.10, 6.3.4.11
   Biotinyl-5-AMP + PPi -> H+ + BIOT + ATP  (cytosol)
   Genes: 208054

834. Dipeptide transport via ABC system (ala-gln), EC 3.6.3.23, 3.A.1.5.-
   Ala-Gln [extracellular space] + H2O [cytosol] + ATP [cytosol] -> Phosphate [cytosol] + Ala-Gln [cytosol] + H+ [cytosol] + ADP [cytosol]
   Genes: (207874) or (207955 and 207956) or (209098 and 209099) or (208073) or (207558)

835. L-Isoleucine-ABC transport, EC 3.6.3.22
   H2O [cytosol] + ATP [cytosol] + L-Isoleucine [extracellular space] -> Phosphate [cytosol] + H+ [cytosol] + ADP [cytosol] + L-Isoleucine [cytosol]
   Genes: (206137 and 206138 and 206139 and 206140 and 206141) or (209486 and 209487 and 209488 and 209489 and 209490) or (208246 and 208247 and 208248 and 208250) or (206164) or (206236)

836. nitrite transport in via proton symport
   Nitrite [extracellular space] + H+ [extracellular space] <-> Nitrite [cytosol] + H+ [cytosol]
   Genes: 206879

837. (R)-2,3-Dihydroxy-3-methylpentanoate hydro-lyase, EC 4.2.1.9
   2,3-Dihydroxy-3-methylvalerate -> H2O + 3MOP  (cytosol)
   Genes: 208900

838. ATP phosphohydrolase (protein-secreting), EC 3.6.1.15, 3.6.1.3, 3.6.1.5
   H2O + ATP -> Phosphate + H+ + ADP  (cytosol)
   Genes: 208673

839. rxn04132
   5-Hydroxyisourate + H2O -> CO2 + (R)-Allantoin  (cytosol)

840. rxn04133
   5-Hydroxyisourate + H2O -> Allantoin + CO2  (cytosol)

841. H2Ot5
   H2O [cytosol] -> H2O [extracellular space]

842. CO2 transport via diffusion
   CO2 [extracellular space] <-> CO2 [cytosol]

843. O2 transport via diffusion
   O2 [extracellular space] <-> O2 [cytosol]

844. rxn03012, EC 3.5.99.-
   L-2-Amino-6-oxopimelate -> H+ + H2O + tetrahydrodipicolinate  (cytosol)

845. carbamate hydro-lyase, EC 3.5.1.110, 4.2.1.104
   Carbamate + 2 H+ <-> NH3 + CO2  (cytosol)

846. L-2-amino-3-oxobutanoate decarboxylation (spontaneous)
   H+ + L-2-Amino-acetoacetate -> Aminoacetone + CO2  (cytosol)

847. rxn04457
   5-Hydroxy-2-oxo-4-ureido-2,5-dihydro-1H-imidazole-5-carboxylate + H+ -> CO2 + (R)-Allantoin  (cytosol)

848. rxn04456, EC 4.1.1.-
   5-Hydroxy-2-oxo-4-ureido-2,5-dihydro-1H-imidazole-5-carboxylate + H+ -> Allantoin + CO2  (cytosol)

849. 2-Aminoadipate 6-semialdehyde, EC 1.4.1.18
   2-Aminoadipate 6-semialdehyde -> H+ + H2O + delta1-Piperideine-6-L-carboxylate  (cytosol)

850. 6-Amino-2-oxohexanoate cyclation
   2-Oxo-6-aminocaproate -> H+ + H2O + delta1-Piperideine-2-carboxylate  (cytosol)

851. Fe3+-ABC transport, EC 3.6.3.30, 7.2.2.e
   H2O [cytosol] + ATP [cytosol] + fe3 [extracellular space] -> Phosphate [cytosol] + H+ [cytosol] + ADP [cytosol] + fe3 [cytosol]

852. FOLt
   Folate [extracellular space] + H+ [extracellular space] <-> Folate [cytosol] + H+ [cytosol]

853. Cobalt-ABC transport
   H2O [cytosol] + ATP [cytosol] + Co2+ [extracellular space] -> Phosphate [cytosol] + H+ [cytosol] + ADP [cytosol] + Co2+ [cytosol]

854. pyrimidine phosphatase, EC 3.1.3.-, 3.1.3.104
   H2O + 5-Amino-6--5-phosphoribitylaminouracil -> Phosphate + H+ + 4--1-D-Ribitylamino-5-aminouracil  (cytosol)

855. calcium transport via ABC system, EC 3.6.3.-
   H2O [cytosol] + ATP [cytosol] + Ca2+ [extracellular space] -> Phosphate [cytosol] + H+ [cytosol] + ADP [cytosol] + Ca2+ [cytosol]

856. Formamide amidohydrolase, EC 3.5.1.49
   H2O + Formamide -> NH3 + Formate  (cytosol)
   Genes: 206602

857. periplasmic hydrogenase
   Cytochrome c2+ + 2 H+ <-> Cytochrome c3+ + H2  (extracellular space)
   Genes: (207234 and 207235) or (207390 and 207391) or (208022 and 208023)

858. Cystathionine L-homocysteine-lyase (deaminating), EC 4.4.1.8
   H2O + Cystathionine -> NH3 + Pyruvate + Homocysteine  (cytosol)
   Genes: 209104

859. 2'-Deoxycytidine 5'-monophosphate phosphohydrolase, EC 3.1.3.-, 3.1.3.5
   dCMP + H2O -> Phosphate + H+ + Deoxycytidine  (cytosol)
   Genes: 207619

860. 2'-Deoxyadenosine 5'-monophosphate phosphohydrolase, EC 3.1.3.5
   H2O + dAMP -> Phosphate + H+ + Deoxyadenosine  (cytosol)
   Genes: 207619

861. Adenosine 5'-monophosphate phosphohydrolase, EC 3.1.3.5
   H2O + AMP -> Phosphate + H+ + Adenosine  (cytosol)
   Genes: 207619

862. Cytidine-5'-monophosphate phosphohydrolase, EC 3.1.3.5, 3.1.3.91
   H2O + CMP -> Phosphate + H+ + Cytidine  (cytosol)
   Genes: 207619

863. ITP:cytidine 5'-phosphotransferase, EC 2.7.1.48
   Cytidine + ITP <-> CMP + IDP  (cytosol)
   Genes: 206462

864. ATP:nucleoside-diphosphate phosphatransferase, EC 2.7.4.6
   ATP + IDP <-> ITP + ADP  (cytosol)
   Genes: 207820

865. Inosine 5'-triphosphate pyrophosphohydrolase, EC 3.6.1.-, 3.6.1.19, 3.6.1.8
   H2O + ITP -> PPi + IMP  (cytosol)
   Genes: 206625

866. dCMP aminohydrolase, EC 3.5.4.12
   dCMP + H+ + H2O -> dUMP + NH3  (cytosol)
   Genes: 208994 and 206641

867. magnesium transport in/out via permease (no H+), EC 1.A.35.-.-
   Mg [cytosol] <-> Mg [extracellular space]
   Genes: (209717) or (207271)

868. magnesium transport via ABC system, EC 3.6.3.2, 7.2.2.m
   H2O [cytosol] + ATP [cytosol] + Mg [extracellular space] -> Phosphate [cytosol] + H+ [cytosol] + ADP [cytosol] + Mg [cytosol]

869. cpd00155 phosphorylase
   Phosphate + H+ + Glycogen <-> glycogen(n-1) + Glucose-1-phosphate  (cytosol)
   Genes: 207837

870. glycogen synthase (ADPGlc), EC 2.4.1.21
   ADPglucose + glycogen(n-1) <-> Glycogen + ADP  (cytosol)
   Genes: 207728

871. ammonia:ferricytochrome-c oxidoreductase, EC 1.7.2.2
   NH3 + 2 H2O + 6 Cytochrome c3+ -> Nitrite + 6 Cytochrome c2+ + 8 H+  (cytosol)
   Genes: 209571 Closed in the default model.

872. cytochrome-c oxidase (H+/e- = 2), EC 1.9.3.1
   2 Cytochrome c2+ [cytosol] + 6 H+ [cytosol] + 0.5 O2 [cytosol] <-> 4 H+ [extracellular space] + H2O [cytosol] + 2 Cytochrome c3+ [cytosol]
   Genes: 207277 and 207279 and 207280

873. Ferrocytochrome-c:oxygen oxidoreductase, EC 1.7.2.1, 1.9.3.1
   4 Cytochrome c2+ + 4 H+ + O2 -> 2 H2O + 4 Cytochrome c3+  (cytosol)
   Genes: 207277 and 207278 and 207279 and 207280 Closed in the default model.

874. Copper transport via ABC system
   Cu2+ [extracellular space] + H2O [cytosol] + ATP [cytosol] -> Phosphate [cytosol] + Cu2+ [cytosol] + H+ [cytosol] + ADP [cytosol]
   Genes: (207811) or (208306)

875. Copper export via ATPase, EC 3.6.3.-, 3.6.3.4, 3.A.3.-.-
   Cu2+ [cytosol] + H2O [cytosol] + ATP [cytosol] -> Phosphate [cytosol] + Cu2+ [extracellular space] + H+ [cytosol] + ADP [cytosol]
   Genes: (207811) or (208306)

876. D-Ribose ABC transport, EC 3.6.3.17
   H2O [cytosol] + D-Ribose [extracellular space] + ATP [cytosol] -> Phosphate [cytosol] + H+ [cytosol] + D-Ribose [cytosol] + ADP [cytosol]
   Genes: 206502

877. D-ribose transport out via ABC system, EC 3.A.1.2.-
   H2O [cytosol] + D-Ribose [cytosol] + ATP [cytosol] -> Phosphate [cytosol] + H+ [cytosol] + D-Ribose [extracellular space] + ADP [cytosol]
   Genes: 206502

Boundary reactions, extracellular space, both ways: BIOT; Thiamine phosphate; Na+; Ca2+; Vitamin B12r; H2O; PAN; Thyminose; D-Ribose; Vitamin B12; Phosphate; NH3; Fe2+; Mn2+; Mg; D-Mannose; Zn2+; Co2+; ARSENOBETAINE; Cu2+; Cd2+; Molybdate; Cbl; Hg2+; CO2; Butyro-betaine; K+; crotonobetaine; Spermidine; BET; Cl-; fe3; Folate; Pb.

Boundary reactions, extracellular space, leaves the system: Urea; met-L-ala-L; L-Isoleucine; HYXN; ala-L-glu-L; gly-asp-L; Gly-Cys; Fumarate; Myristic acid; gly-pro-L; Succinate; D-Fructose; L-Glutamate; Gly-Phe; Uracil; L-Aspartate; L-Valine; Gly-Tyr; Nitrite; Glycerol; L-Tryptophan; L-Lysine; Gly-Met; Guanosine; PPi; ala-L-Thr-L; ocdca; Gly-Leu; Gly-Gln; L-Leucine; L-Proline; Ala-Leu; Palmitate; L-alanylglycine; Ala-His; Glycerol-3-phosphate; ala-L-asp-L; gly-glu-L; gly-asn-L; Nitrate; Putrescine; L-Glutamine; Cys-Gly; Ala-Gln; H2; Acetate.

Boundary reactions, extracellular space, enters the system: L-Lactate; Sulfate.

Boundary reactions, extracellular space, closed by default: H+; O2.

Boundary reactions, cytosol, both ways: Biomass.